One subsystem of 1506471.0 (lanl/friendlyNets), a genome-scale metabolic model of Dakarella massiliensis: 14 reactions and 13 genes.
The model file names no subsystems; reactions are grouped by the subsystem or pathway that their identifiers have in BiGG, VMH, KEGG or MetaCyc, so a group may be only a fragment of its pathway.

- N-Succinyl-L-2,6-diaminopimelate + H2O ⇌ Succinate + LL-2,6-Diaminopimelate in the cytosol. N-Succinyl-LL-2,6-diaminoheptanedioate amidohydrolase (EC 3.5.1.18), encoded by WP_049686560.1 or WP_022443631.1 or WP_049686414.1.
- LL-2,6-Diaminopimelate ⇌ meso-2,6-Diaminopimelate in the cytosol. LL-2,6-Diaminoheptanedioate 2-epimerase (EC 5.1.1.7), encoded by WP_049686578.1.
- UDP-N-acetylmuramoyl-L-alanyl-D-glutamate + ATP + meso-2,6-Diaminopimelate → ADP + Phosphate + H+ + UDP-N-acetylmuramoyl-L-alanyl-D-gamma-glutamyl-meso-2-6-diaminopimelate in the cytosol. UDP-N-acetylmuramoyl-L-alanyl-D-glutamate:(L)-meso-2,6-diaminoheptanedioate gamma-ligase (ADP-forming) (EC 6.3.2.13), encoded by WP_049687394.1.
- ATP + Ala-Ala + UDP-N-acetylmuramoyl-L-alanyl-D-gamma-glutamyl-meso-2-6-diaminopimelate → ADP + Phosphate + H+ + UDP-N-acetylmuramoyl-L-alanyl-D-glutamyl-6-carboxy-L-lysyl-D-alanyl- D-alanine in the cytosol. UDP-N-acetylmuramoyl-L-alanyl-D-glutamyl-meso-2,6-diaminoheptanedioate:D-alanyl-D-alanine ligase(ADP-forming) (EC 6.3.2.10, 6.3.2.15), encoded by WP_049687393.1.
- H+ + meso-2,6-Diaminopimelate → CO2 + L-Lysine in the cytosol. meso-2,6-diaminoheptanedioate carboxy-lyase (L-lysine-forming) (EC 4.1.1.20), encoded by WP_022443503.1 or WP_049686732.1.
- N-acetyl-LL-2,6-diaminopimelate + H2O ⇌ Acetate + LL-2,6-Diaminopimelate in the cytosol. N6-Acetyl-LL-2,6-diaminoheptanedioate amidohydrolase (EC 3.5.1.47), encoded by WP_022444477.1 or WP_022444412.1.
- 2-Oxoglutarate + LL-2,6-Diaminopimelate → tetrahydrodipicolinate + H2O + L-Glutamate + H+ in the cytosol. LL-2,6-diaminoheptanedioate:2-oxoglutarate aminotransferase (EC 2.6.1.83), encoded by WP_022444026.1.
- L-2-Acetamido-6-oxopimelate + L-Glutamate → 2-Oxoglutarate + N-acetyl-LL-2,6-diaminopimelate in the cytosol. Acetyl-L,L-diaminopimelate aminotransferase (EC 2.6.1.-), no gene assigned.
- NADP + tetrahydrodipicolinate ⇌ NADPH + H+ + Dihydrodipicolinate in the cytosol. 2,3,4,5-Tetrahydrodipicolinate:NADP+ oxidoreductase (EC 1.3.1.26), encoded by WP_049686696.1.
- H2O + NADP + tetrahydrodipicolinate ⇌ NADPH + H+ + (2S,4S)-4-Hydroxy-2,3,4,5-tetrahydrodipicolinate in the cytosol. 2,3,4,5-tetrahydrodipicolinate:NADP+ 4-oxidoreductase, encoded by WP_049686696.1.
- Pyruvate + L-Aspartate4-semialdehyde ⇌ (2S,4S)-4-Hydroxy-2,3,4,5-tetrahydrodipicolinate + H2O + H+ in the cytosol. L-aspartate-4-semialdehyde hydro-lyase [adding pyruvate and cyclizing; (2S,4S)-4-hydroxy-2,3,4,5-tetrahydrodipicolinate-forming] (EC 4.3.3.7), encoded by WP_049687253.1.
- H2O + NAD + tetrahydrodipicolinate ⇌ NADH + H+ + (2S,4S)-4-Hydroxy-2,3,4,5-tetrahydrodipicolinate in the cytosol. 2,3,4,5-tetrahydrodipicolinate:NAD+ 4-oxidoreductase (EC 1.17.1.8), encoded by WP_049686696.1.
- H2O + Acetyl-CoA + tetrahydrodipicolinate → CoA + L-2-Acetamido-6-oxopimelate in the cytosol. Acetyl-CoA:L-2,3,4,5-tetrahydrodipicolinate N2-acetyltransferase (EC 2.3.1.89), no gene assigned.
- L-2-Amino-6-oxopimelate → H2O + H+ + tetrahydrodipicolinate in the cytosol. rxn03012 (EC 3.5.99.-), no gene assigned.

Subsystem: Lysine biosynthesis